262727.7 (emmamglass/PATHGENN): Nitrotoluene degradation
Organism: Haemophilus influenzae R2846
3 reactions and 1 gene.
The model file names no subsystems; reactions are grouped by the subsystem or pathway that their identifiers have in BiGG, VMH, KEGG or MetaCyc, so a group may be only a fragment of its pathway.
Identifiers like mani:DP067_02240 are KEGG genes, often of other species, which seem to stand in for this genome's matching genes.

- Trinitrotoluene + 2 NADPH + 2 H+ <=> 4-Hydroxylamino-2,6-dinitrotoluene + H2O + 2 NADP in the cytosol. rxn07804 (EC 1.-.-.-), encoded by mani:DP067_02240.
- 2 NADH + 2 H+ + Trinitrotoluene <=> H2O + 2 NAD + 4-Hydroxylamino-2,6-dinitrotoluene in the cytosol. rxn07807 (EC 1.-.-.-), encoded by mani:DP067_02240.
- 2 NADH + 2 H+ + Trinitrotoluene <=> 2-Hydroxylamino-4,6-dinitrotoluene + H2O + 2 NAD in the cytosol. rxn07832 (EC 1.-.-.-), encoded by mani:DP067_02240.